Taurine and hypotaurine metabolism in Escherichia coli KTE183
Subsystem of AGORA2 Escherichia coli KTE183, a genome-scale metabolic model of Escherichia coli KTE183, version 2.01. It holds 3 reactions and 7 genes.

- L-cysteate(1-) + H+ → CO2 + Taurine in the cytosol. 3-Sulfoalanine Carboxy-Lyase (EC 4.1.1.15, 4.1.1.29), encoded by WP_001295380.1 or WP_000978629.1.
- L-arginine + Taurine ⇌ Ornithine + Taurocyamine in the cytosol. L-arginine:taurine amidinotransferase, encoded by A13C_RS16110 or A13C_RS08030 or A13C_RS05405 or A13C_RS01270.
- H2O + Hypotaurine + NAD+ ⇌ H+ + NADH + Taurine in the cytosol. Hypotaurine:NAD+ Oxidoreductase, encoded by WP_000160795.1.

Genes: WP_001295380.1, WP_000978629.1, A13C_RS16110, A13C_RS08030, A13C_RS05405, A13C_RS01270, WP_000160795.1